One subsystem of GCF_009874145.1 (pascalaldo/bigg_models_data), a genome-scale metabolic model of an organism or community that the file does not name: 8 reactions and 3 genes.
The model file names no subsystems; reactions are grouped by the subsystem or pathway that their identifiers have in BiGG, VMH, KEGG or MetaCyc, so a group may be only a fragment of its pathway.

1. L Alaninylglutamate  LalaLglu  transport via ABC system  periplasm
   L-alanine-L-glutamate [periplasm] + ATP [cytosol] + H2O [cytosol] -> L-alanine-L-glutamate [cytosol] + ADP [cytosol] + H+ [cytosol] + Phosphate [cytosol]
   Genes: CLOINNGCF_009874145_08495 or (CLOINNGCF_009874145_08495 and CLOINNGCF_009874145_08500)

2. Beta alanyl L alanine transport via ABC system  periplasm
   ATP [cytosol] + Beta alanylL alanine [periplasm] + H2O [cytosol] -> ADP [cytosol] + Beta alanylL alanine [cytosol] + H+ [cytosol] + Phosphate [cytosol]
   Genes: CLOINNGCF_009874145_08495 or (CLOINNGCF_009874145_08495 and CLOINNGCF_009874145_08500)

3. Beta alanyl beta alanine transport via ABC system  periplasm
   ATP [cytosol] + Beta alanyl beta alanine [periplasm] + H2O [cytosol] -> ADP [cytosol] + Beta alanyl beta alanine [cytosol] + H+ [cytosol] + Phosphate [cytosol]
   Genes: CLOINNGCF_009874145_08495 or (CLOINNGCF_009874145_08495 and CLOINNGCF_009874145_08500)

4. Beta alanyl L glycine transport via ABC system  periplasm
   ATP [cytosol] + Beta alanylL glycine [periplasm] + H2O [cytosol] -> ADP [cytosol] + Beta alanylL glycine [cytosol] + H+ [cytosol] + Phosphate [cytosol]
   Genes: CLOINNGCF_009874145_08495 or (CLOINNGCF_009874145_08495 and CLOINNGCF_009874145_08500)

5. Beta alanyl L leucine transport via ABC system  periplasm
   ATP [cytosol] + Beta alanylL leucine [periplasm] + H2O [cytosol] -> ADP [cytosol] + Beta alanylL leucine [cytosol] + H+ [cytosol] + Phosphate [cytosol]
   Genes: CLOINNGCF_009874145_08495 or (CLOINNGCF_009874145_08495 and CLOINNGCF_009874145_08500)

6. Beta alanyl L alanine transport via ABC system  periplasm
   ATP [cytosol] + Beta Alaninamide [periplasm] + H2O [cytosol] -> ADP [cytosol] + Beta Alaninamide [cytosol] + H+ [cytosol] + Phosphate [cytosol]
   Genes: CLOINNGCF_009874145_08495 or (CLOINNGCF_009874145_08495 and CLOINNGCF_009874145_08500)

7. Carnosine transport via ABC system  periplasm
   ATP [cytosol] + L-Carnosine [periplasm] + H2O [cytosol] -> ADP [cytosol] + L-Carnosine [cytosol] + H+ [cytosol] + Phosphate [cytosol]
   Genes: CLOINNGCF_009874145_08495 or (CLOINNGCF_009874145_08495 and CLOINNGCF_009874145_08500)

8. Urea transport via ABC system (periplasm)
   ATP [cytosol] + H2O [cytosol] + Urea [periplasm] -> ADP [cytosol] + H+ [cytosol] + Phosphate [cytosol] + Urea [cytosol]
   Genes: CLOINNGCF_009874145_07640

Genes: CLOINNGCF_009874145_08495, CLOINNGCF_009874145_08500, CLOINNGCF_009874145_07640

Subsystem: Transport, ABC system